# De Novo Triacylglycerol Biosynthesis TG(10:0/17:0/a-17:0) (SMP0104948, PW105989)

Organism: Rattus norvegicus
Category: Metabolic

## Description
A triglyceride (TG, triacylglycerol, TAG, or triacylglyceride) is an ester derived from glycerol and three fatty acids. Triglycerides are the main constituents of body fat in humans and other animals, as well as vegetable fat. They are also present in the blood to enable the bidirectional transference of adipose fat and blood glucose from the liver, and are a major component of human skin oils (Wikipedia). De novo biosynthesis of triglycerides is also known as the phosphatidic acid pathway, and it is mainly associated with the liver and adipose tissue. All membrane-localized enzymes are coloured dark green in the image. First, dihydroxyacetone phosphate (or glycerone phosphate) from glycolysis is used by the cytosolic enzyme glycerol-3-phosphate dehydrogenase [NAD(+)] to synthesize sn-glycerol 3-phosphate. Second, the mitochondrial outer membrane enzyme glycerol-3-phosphate acyltransferase esterifies an acyl-group to the sn-1 position of sn-glycerol 3-phosphate to form 1-acyl-sn-glycerol 3-phosphate (lysophosphatidic acid or LPA). The next three steps are localized to the endoplasmic reticulum membrane. The enzyme 1-acyl-sn-glycerol-3-phosphate acyltransferase converts LPA into phosphatidic acid (1,2-diacyl-sn-glycerol 3-phosphate) by esterifying an acyl-group to the sn-2 position of the glycerol backbone. Next, magnesium-dependent phosphatidate phosphatase catalyzes the conversion of phosphatidic acid into diacylglycerol. Last, the enzyme diacylglycerol O-acyltransferase synthesizes triacylglycerol from diacylglycerol and a fatty acyl-CoA.

## Steps
1. NADH + Dihydroxyacetone phosphate + Hydrogen Ion => NAD + Glycerol 3-phosphate; catalyst: Glycerol-3-phosphate dehydrogenase [NAD(+)], cytoplasmic (Gpd1l)
2. Decanoyl-CoA + Glycerol 3-phosphate => Coenzyme A + LPA(10:0/0:0); catalyst: Glycerol-3-phosphate acyltransferase 2, mitochondrial (Gpat2)
3. Transport: LPA(10:0/0:0) [Mitochondrial Outer Membrane] => LPA(10:0/0:0) [Endoplasmic Reticulum Membrane]
4. Heptadecanoyl-CoA + LPA(10:0/0:0) => Coenzyme A + PA(10:0/17:0); catalyst: 1-acylglycerol-3-phosphate O-acyltransferase 1
5. PA(10:0/17:0) + Water => DG(10:0/17:0/0:0) + Phosphate; catalyst: Lipin 2
6. DG(10:0/17:0/0:0) + Anteisoheptadecanoyl-CoA => Coenzyme A + TG(10:0/17:0/a-17:0); catalyst: Diacylglycerol O-acyltransferase (Dgat1)

## Linked pathways
Glycolysis via Dihydroxyacetone phosphate

## Proteins
Glycerol-3-phosphate dehydrogenase [NAD(+)] (Gpd1l, D3ZAP9); Glycerol-3-phosphate acyltransferase 2, mitochondrial (Gpat2, D3ZI76); 1-acylglycerol-3-phosphate O-acyltransferase 1; Lipin 2; Diacylglycerol O-acyltransferase 1 (Dgat1, Q9ERM3)

## Metabolites
Anteisoheptadecanoyl-CoA; Coenzyme A; DG(10:0/17:0/0:0); Decanoyl-CoA; Dihydroxyacetone phosphate; Glycerol 3-phosphate; Heptadecanoyl-CoA; Hydrogen Ion; LPA(10:0/0:0); NAD; NADH; PA(10:0/17:0); Phosphate; TG(10:0/17:0/a-17:0); Water